iTO_bh (bheavner/yeast_models), a genome-scale metabolic model of Saccharomyces cerevisiae S288C: subsystems with one or two reactions
The model file names no subsystems; reactions are grouped by the subsystem or pathway that their identifiers have in BiGG, VMH, KEGG or MetaCyc, so a group may be only a fragment of its pathway.

- 4-aminobenzoate (m289) <=> 4-aminobenzoate (m1412). 4-Aminobenzoate mitochondrial transport via diffusion, no gene assigned.
Subsystem: Transport of unknown mechanism

- AMP + ATP <=> 2 ADP. Adenylate kinase 2, encoded by ADK2.
Subsystem: Nucleotide Metabolism

- D-fructose 2,6-bisphosphate => beta-D-fructofuranose 6-phosphate + phosphate. Fructose-2,6-bisphosphatase (EC 3.1.3.46), encoded by FBP26.
- ATP + beta-D-fructofuranose 6-phosphate => ADP + D-fructose 2,6-bisphosphate. 6-phosphofructo-2-kinase 1 (EC 2.7.1.105), encoded by PFK26 or PFK27.
Subsystem: Fructose and mannose metabolism

- 2-oxoglutarate + NADPH + NH3 => L-glutamate + NADP(+). NADP-specific glutamate dehydrogenase 1 (EC 1.4.1.2, 1.4.1.3, 1.4.1.4), encoded by GDH3 or GDH1.
Subsystem: Nitrogen metabolism

- 2-isopropylmalate + NAD(+) => 4-methyl-2-oxopentanoate + CO2 + NADH. 3-isopropylmalate dehydrogenase, encoded by LEU2.
Subsystem: Valine, leucine, and isoleucine metabolism

- NAD(+) + malate <=> NADH + oxaloacetate. Malate dehydrogenase, cytoplasmic, encoded by MDH2.
- NAD(+) + malate <=> oxaloacetate + NADH. Malate dehydrogenase, peroxisomal, encoded by MDH3.
Subsystem: Citric Acid Cycle

- 3',5'-cyclic AMP => AMP. 3',5'-cyclic-nucleotide phosphodiesterase 1 (EC 3.1.4.17, 3.1.4.53), encoded by PDE1 or PDE2.
Subsystem: Nucleotide Salvage Pathway

- diphosphate => 2 phosphate. Inorganic pyrophosphatase, mitochondrial (EC 3.6.1.25), encoded by PPA2.
Subsystem: Anaplerotic Reactions